Transport in Alistipes sp. UBA936
Subsystem of 1946016.0 (lanl/friendlyNets), a genome-scale metabolic model of Alistipes sp. UBA936. It holds 69 reactions and 32 genes.
The model file names no subsystems; reactions are grouped by the subsystem or pathway that their identifiers have in BiGG, VMH, KEGG or MetaCyc, so a group may be only a fragment of its pathway.

1. ADNt2r
   H+ [extracellular space] + Adenosine [extracellular space] <=> Adenosine [cytosol] + H+ [cytosol]
   Genes: MCX4301100.1

2. Urea transport via facilitate diffusion
   Urea [extracellular space] <=> Urea [cytosol]
   Genes: MCX4301141.1

3. Lead (Pb+2) ABC transporter
   Pb [cytosol] + H2O [cytosol] + ATP [cytosol] => Pb [extracellular space] + ADP [cytosol] + Phosphate [cytosol] + H+ [cytosol]
   Genes: MCX4301616.1

4. deoxyuridine transport in via proton symport (periplasm)
   Deoxyuridine [extracellular space] + H+ [extracellular space] <=> Deoxyuridine [cytosol] + H+ [cytosol]
   Genes: MCX4301100.1

5. phosphate ABC transporter permease protein
   PPi [cytosol] + H+ [cytosol] => PPi [extracellular space] + H+ [extracellular space]
   Genes: MCX4301668.1

6. Cadmium-translocating P-type ATPase, EC 3.6.3.3, 3.6.3.46, 3.A.3.-.-
   Cd2+ [cytosol] + H2O [cytosol] + ATP [cytosol] => Cd2+ [extracellular space] + ADP [cytosol] + Phosphate [cytosol] + H+ [cytosol]
   Genes: MCX4301616.1

7. Cob(1)alamin transport via ABC system (periplasm), EC 3.6.3.33
   Cbl [extracellular space] + H2O [cytosol] + ATP [cytosol] => Cbl [cytosol] + ADP [cytosol] + Phosphate [cytosol] + H+ [cytosol]
   Genes: MCX4300747.1 or MCX4300690.1 or MCX4300746.1 or MCX4300745.1

8. INSt2r
   Inosine [extracellular space] + H+ [extracellular space] <=> H+ [cytosol] + Inosine [cytosol]
   Genes: MCX4301100.1

9. Transport of cytidine, extracellular
   Cytidine [extracellular space] + H+ [extracellular space] <=> H+ [cytosol] + Cytidine [cytosol]
   Genes: MCX4301100.1

10. calcium transport in/out via proton antiporter, EC 2.A.19.-.-
   Ca2+ [cytosol] + H+ [extracellular space] <=> Ca2+ [extracellular space] + H+ [cytosol]
   Genes: MCX4302127.1

11. Transport of thymidine, extracellular
   Thymidine [extracellular space] + H+ [extracellular space] <=> Thymidine [cytosol] + H+ [cytosol]
   Genes: MCX4301100.1

12. chromate transport out via proton antiport, EC 2.A.51.-.-
   chromate [cytosol] + H+ [extracellular space] <=> chromate [extracellular space] + H+ [cytosol]
   Genes: MCX4301129.1 or MCX4301128.1

13. potassium irreversible transport via proton symporter, EC 2.A.37.-.-
   K+ [extracellular space] + H+ [extracellular space] <=> K+ [cytosol] + H+ [cytosol]
   Genes: MCX4301828.1 or MCX4301277.1

14. phosphate-transporting ATPase, EC 3.6.3.27, 3.A.1.7.-, 7.3.2.1
   Phosphate [extracellular space] + H2O [cytosol] + ATP [cytosol] => ADP [cytosol] + 2 Phosphate [cytosol] + H+ [cytosol]
   Genes: MCX4300971.1 or MCX4302188.1

15. cytochrome oxidase bo3 (ubiquinol-8: 2.5 protons)
   Ubiquinol-8 [cytosol] + 0.5 O2 [cytosol] + 2.5 H+ [cytosol] => Ubiquinone-8 [cytosol] + H2O [cytosol] + 2.5 H+ [extracellular space]
   Genes: MCX4301020.1

16. Transport of deoxyadenosine, extracellular
   Deoxyadenosine [extracellular space] + H+ [extracellular space] <=> Deoxyadenosine [cytosol] + H+ [cytosol]
   Genes: MCX4301100.1

17. zinc transport via ABC system, EC 3.A.1.15.-, 7.2.2.s
   Zn2+ [extracellular space] + H2O [cytosol] + ATP [cytosol] => Zn2+ [cytosol] + ADP [cytosol] + Phosphate [cytosol] + H+ [cytosol]
   Genes: MCX4301433.1 or MCX4301432.1 or MCX4301825.1

18. Uridine permease
   Uridine [extracellular space] + H+ [extracellular space] <=> H+ [cytosol] + Uridine [cytosol]
   Genes: MCX4301100.1

19. Transport of deoxycytidine, extracellular
   Deoxycytidine [extracellular space] + H+ [extracellular space] <=> H+ [cytosol] + Deoxycytidine [cytosol]
   Genes: MCX4301100.1

20. deoxyguanosine transport in via proton symport (periplasm)
   Deoxyguanosine [extracellular space] + H+ [extracellular space] <=> H+ [cytosol] + Deoxyguanosine [cytosol]
   Genes: MCX4301100.1

21. D-glucuronate transport via proton symport, reversible, EC 2.A.1.14.-
   Glucuronate [extracellular space] + H+ [extracellular space] <=> Glucuronate [cytosol] + H+ [cytosol]
   Genes: MCX4300644.1

22. deoxyinosine transport in via proton symport (periplasm)
   Deoxyinosine [extracellular space] + H+ [extracellular space] <=> Deoxyinosine [cytosol] + H+ [cytosol]
   Genes: MCX4301100.1

23. D-galacturonate transport via proton symport, reversible, EC 2.A.1.14.-
   D-Galacturonate [extracellular space] + H+ [extracellular space] <=> H+ [cytosol] + D-Galacturonate [cytosol]
   Genes: MCX4300644.1

24. iron (II) transport via diffusion (extracellular to periplasm)
   Fe2+ [cytosol] <=> Fe2+ [extracellular space]
   Genes: MCX4300739.1

25. Inorganic phosphate transporter, EC 2.A.20.-.-
   Phosphate [cytosol] + H+ [cytosol] => Phosphate [extracellular space] + H+ [extracellular space]
   Genes: MCX4301668.1

26. Proton sodium antiport
   Na+ [extracellular space] + H+ [cytosol] <=> Na+ [cytosol] + H+ [extracellular space]
   Genes: MCX4302127.1 or MCX4301605.1 or MCX4301507.1 or MCX4300927.1 or MCX4301507.1 or MCX4300927.1

27. manganese transport in via proton symport, EC 2.A.55.-.-
   Mn2+ [extracellular space] + H+ [extracellular space] => Mn2+ [cytosol] + H+ [cytosol]
   Genes: MCX4301492.1

28. cobalt (Co+2) transport via diffusion (extracellular to periplasm)
   Co2+ [cytosol] <=> Co2+ [extracellular space]
   Genes: MCX4301656.1

29. Guanosine ion-coupled transport
   Guanosine [extracellular space] + H+ [extracellular space] <=> H+ [cytosol] + Guanosine [cytosol]
   Genes: MCX4301100.1

30. Nitrate reductase (Ubiquinol-8) (periplasm), EC 1.7.99.4
   Nitrate [cytosol] + 2 H+ [cytosol] + Ubiquinol-8 [cytosol] => Nitrite [cytosol] + H2O [cytosol] + 2 H+ [extracellular space] + Ubiquinone-8 [cytosol]
   Genes: MCX4301339.1 or MCX4302214.1

31. Nitrate reductase cytochrome-c type (2 protons translocated)
   Cytochrome-C-red [cytosol] + 3 H+ [extracellular space] + Nitrate [cytosol] <=> Cytochrome-C-ox [cytosol] + H2O [cytosol] + Nitrite [cytosol]
   Genes: MCX4301339.1 or MCX4302214.1

32. chloride (Cl-1) transport via diffusion (extracellular to periplasm)
   Cl- [cytosol] <=> Cl- [extracellular space]
   Genes: MCX4300919.1 or MCX4300919.1

33. Mercury (Hg+2) ABC transporter (periplasm)
   Hg2+ [cytosol] + H2O [cytosol] + ATP [cytosol] => Hg2+ [extracellular space] + ADP [cytosol] + Phosphate [cytosol] + H+ [cytosol]
   Genes: MCX4301616.1

34. cytochrome oxidase bd (menaquinol-8: 2 protons) (periplasm)
   0.5 O2 [cytosol] + 2 H+ [cytosol] + Menaquinol 8 [cytosol] => H2O [cytosol] + 2 H+ [extracellular space] + Menaquinone 8 [cytosol]
   Genes: MCX4301020.1

35. Vitamin ABC transport
   Vitamin B12 [extracellular space] + H2O [cytosol] + ATP [cytosol] => Vitamin B12 [cytosol] + ADP [cytosol] + Phosphate [cytosol] + H+ [cytosol]
   Genes: MCX4300747.1 or MCX4300746.1 or MCX4300745.1

36. Potassium uptake, EC 1.A.1.-.-
   K+ [extracellular space] <=> K+ [cytosol]
   Genes: MCX4300842.1

37. L-rhamnose transport via proton symport
   L-Rhamnose [extracellular space] + H+ [extracellular space] <=> H+ [cytosol] + L-Rhamnose [cytosol]
   Genes: MCX4301930.1

38. adenine transport in via proton symport
   Adenine [extracellular space] + H+ [extracellular space] <=> H+ [cytosol] + Adenine [cytosol]
   Genes: MCX4301100.1

39. Adenosylcobalamin transport via ABC system (periplasm), EC 3.6.3.33
   Calomide [extracellular space] + H2O [cytosol] + ATP [cytosol] => ADP [cytosol] + Phosphate [cytosol] + H+ [cytosol] + Calomide [cytosol]
   Genes: MCX4300746.1 or MCX4300745.1 or MCX4300747.1

40. TRANS-RXN-213.ce
   Oxalate [extracellular space] + Formate [cytosol] <=> Formate [extracellular space] + Oxalate [cytosol]
   Genes: MCX4301859.1

41. H2Ot5
   H2O [cytosol] => H2O [extracellular space]

42. ATP phosphohydrolase (ferric-ion-transporting), EC 3.6.3.30, 7.2.2.e
   fe3 [extracellular space] + H2O [cytosol] + ATP [cytosol] => ADP [cytosol] + Phosphate [cytosol] + H+ [cytosol] + fe3 [cytosol]

43. O2 transport via diffusion
   O2 [extracellular space] <=> O2 [cytosol]

44. CO2 transporter via diffusion
   CO2 [extracellular space] <=> CO2 [cytosol]

45. Transport of putrescine, extracellular
   H+ [extracellular space] + Putrescine [extracellular space] => H+ [cytosol] + Putrescine [cytosol]

46. Trimetaphosphate transport in via proton symport
   H+ [extracellular space] + Thiamine phosphate [extracellular space] => H+ [cytosol] + Thiamine phosphate [cytosol]

47. Transport of 7,8-diaminononanoate, extracellular
   7-8-Diaminononanoate [cytosol] + H+ [cytosol] => H+ [extracellular space] + 7-8-Diaminononanoate [extracellular space]

48. S-adenosylmethionine permease SAM3
   S-Adenosyl-L-methionine [extracellular space] + H+ [extracellular space] => S-Adenosyl-L-methionine [cytosol] + H+ [cytosol]

49. Dephospho-CoA transporter
   2 H+ [extracellular space] + Dephospho-CoA [extracellular space] => 2 H+ [cytosol] + Dephospho-CoA [cytosol]

50. Branched chain amino acid:H+ symporter (Isoleucine)
   H+ [extracellular space] + L-Isoleucine [extracellular space] => H+ [cytosol] + L-Isoleucine [cytosol]

51. spermidine transport via ABC system, EC 3.6.3.31
   H2O [cytosol] + ATP [cytosol] + Spermidine [extracellular space] => ADP [cytosol] + Phosphate [cytosol] + H+ [cytosol] + Spermidine [cytosol]

52. ARGt2
   L-Arginine [extracellular space] + H+ [extracellular space] => L-Arginine [cytosol] + H+ [cytosol]

53. Heme transport via ABC system
   H2O [cytosol] + ATP [cytosol] + Heme [extracellular space] => ADP [cytosol] + Phosphate [cytosol] + Heme [cytosol] + H+ [cytosol]

54. HISt2
   H+ [extracellular space] + L-Histidine [extracellular space] => H+ [cytosol] + L-Histidine [cytosol]

55. L-tryptophan transport in via proton symport, EC 2.A.3.1.-
   L-Tryptophan [extracellular space] + H+ [extracellular space] => L-Tryptophan [cytosol] + H+ [cytosol]

56. oligopeptide-transporting ATPase, EC 3.6.3.23, 3.A.1.5.-
   H2O [cytosol] + ATP [cytosol] + Ala-Leu [extracellular space] => ADP [cytosol] + Phosphate [cytosol] + H+ [cytosol] + Ala-Leu [cytosol]

57. Transport of 8-amino-7-oxononanoate, extracellular
   H+ [extracellular space] + 8-Amino-7-oxononanoate [extracellular space] => H+ [cytosol] + 8-Amino-7-oxononanoate [cytosol]

58. folate transport via proton simport
   H+ [extracellular space] + Folate [extracellular space] => H+ [cytosol] + Folate [cytosol]

59. nonpolar-amino-acid-transporting ATPase, EC 3.6.3.22
   H2O [cytosol] + ATP [cytosol] + L-Valine [extracellular space] => ADP [cytosol] + Phosphate [cytosol] + H+ [cytosol] + L-Valine [cytosol]

60. 1,2 diacylglycerol transport via flipping (periplasm to cytoplasm, n-C18:0)
   1,2-Diacyl-sn-glycerol dioctadecanoyl [extracellular space] => 1,2-Diacyl-sn-glycerol dioctadecanoyl [cytosol]

61. ATP phosphohydrolase (disaccharide-importing), EC 3.6.3.18
   H2O [cytosol] + ATP [cytosol] + Sucrose [extracellular space] => ADP [cytosol] + Phosphate [cytosol] + H+ [cytosol] + Sucrose [cytosol]

62. L-cystine transport via ABC system, EC 3.A.1.3.-
   H2O [cytosol] + ATP [cytosol] + L-Cystine [extracellular space] => ADP [cytosol] + Phosphate [cytosol] + H+ [cytosol] + L-Cystine [cytosol]

63. Reduced glutathione via ABC system (periplasm), EC 7.4.2.i
   H2O [cytosol] + ATP [cytosol] + GSH [extracellular space] => ADP [cytosol] + Phosphate [cytosol] + GSH [cytosol] + H+ [cytosol]

64. TRANS-RXNBWI-115525
   H+ [cytosol] + fe3 [extracellular space] => H+ [extracellular space] + fe3 [cytosol]

65. Copper transport via ABC system
   Cu2+ [extracellular space] + H2O [cytosol] + ATP [cytosol] => Cu2+ [cytosol] + ADP [cytosol] + Phosphate [cytosol] + H+ [cytosol]
   Genes: MCX4301616.1

66. Copper-transporting ATPase, EC 3.6.3.-, 3.6.3.4, 3.A.3.-.-
   H2O [cytosol] + ATP [cytosol] + Cu2+ [cytosol] => ADP [cytosol] + Phosphate [cytosol] + Cu2+ [extracellular space] + H+ [cytosol]
   Genes: MCX4301616.1

67. magnesium transport in/out via permease (no H+), EC 1.A.35.-.-
   Mg [cytosol] <=> Mg [extracellular space]
   Genes: MCX4301656.1

68. Mg2+-importing ATPase, EC 3.6.3.2, 7.2.2.m
   H2O [cytosol] + ATP [cytosol] + Mg [extracellular space] => ADP [cytosol] + Phosphate [cytosol] + H+ [cytosol] + Mg [cytosol]

69. magnesium (Mg+2) transport in/out via proton antiport (periplasm)
   2 H+ [cytosol] + Mg [extracellular space] => 2 H+ [extracellular space] + Mg [cytosol]